# Metabolic pathways - Malaciobacter pacificus (part 5 of 5)
KEGG pathway apai01100
Organism: Malaciobacter pacificus (Prokaryotes > Bacteria > Campylobacterota > Malaciobacter)
Genes are placed on KEGG's reference pathway by orthology. The organism may not use every step.

Further reactions
- Dimethylallyl diphosphate <=> tRNA containing 6-isopentenyladenosine. Dimethylallyl diphosphate + tRNA adenine <=> Diphosphate + tRNA containing 6-isopentenyladenosine (R01122, EC 2.5.1.75). Catalysed by tRNA dimethylallyltransferase: miaA (APAC_0105).
- 2-Oxobutanoate <=> Propanoyl-CoA. 2 Oxidized ferredoxin + 2-Oxobutanoate + CoA <=> 2 Reduced ferredoxin + Propanoyl-CoA + CO2 + 2 H+ (R01199, EC 1.2.7.1). Catalysed by pyruvate ferredoxin oxidoreductase alpha subunit: porA; pyruvate ferredoxin oxidoreductase beta subunit: porB; pyruvate ferredoxin oxidoreductase delta subunit: porD; pyruvate ferredoxin oxidoreductase gamma subunit: porG.
- D-Fructose 1-phosphate <=> Glycerone phosphate. D-Fructose 1-phosphate <=> Glycerone phosphate + D-Glyceraldehyde (R02568, EC 4.1.2.13). Catalysed by fructose-bisphosphate aldolase, class II: fbaA.
- CTP <=> CMP. CTP + H2O <=> CMP + Diphosphate (R00515, EC 3.6.1.-). Catalysed by nucleoside triphosphate pyrophosphatase: maf (APAC_0258).
- CMP <=> Cytidine. CMP + H2O <=> Cytidine + Orthophosphate (R00511, EC 3.1.3.5). Catalysed by 5'/3'-nucleotidase: umpG.
- Cytidine <=> Cytosine. Cytidine + Orthophosphate <=> Cytosine + alpha-D-Ribose 1-phosphate (R02296, EC 2.4.2.2). Catalysed by purine/pyrimidine-nucleoside phosphorylase: APAC_0770, APAC_1087.
- dUDP <=> dUMP. ATP + dUMP <=> ADP + dUDP (R02098, EC 2.7.4.9). Catalysed by dTMP kinase: tmk.
- dUMP <=> dCMP. dCMP + H2O <=> dUMP + Ammonia (R01663, EC 3.5.4.12). Catalysed by dCMP deaminase: APAC_0061.
- Glutaconyl-1-CoA <=> Crotonoyl-CoA. Glutaconyl-1-CoA <=> Crotonoyl-CoA + CO2 (R03028, EC 1.3.8.6, 7.2.4.5). Catalysed by carboxybiotin decarboxylase: oadB.
- L-Serine <=> 5,10-Methylenetetrahydromethanopterin. L-Serine + 5,6,7,8-Tetrahydromethanopterin <=> 5,10-Methylenetetrahydromethanopterin + Glycine + H2O (R09099, EC 2.1.2.1). Catalysed by glycine hydroxymethyltransferase: glyA.
- Chitobiose <=> N-Acetyl-D-glucosamine. Chitobiose + H2O <=> 2 N-Acetyl-D-glucosamine (R00022, EC 3.2.1.52). Catalysed by beta-N-acetylhexosaminidase: APAC_0845.
- Uroporphyrinogen I <=> Coproporphyrinogen I. Uroporphyrinogen I <=> Coproporphyrinogen I + 4 CO2 (R04972, EC 4.1.1.37). Catalysed by uroporphyrinogen decarboxylase: hemE.
- Hydroxyproline <=> L-1-Pyrroline-3-hydroxy-5-carboxylate. Hydroxyproline + NAD+ <=> L-1-Pyrroline-3-hydroxy-5-carboxylate + NADH + H+ (R03291, EC 1.5.1.2). Catalysed by pyrroline-5-carboxylate reductase: proC.
- Hydroxyproline <=> L-1-Pyrroline-3-hydroxy-5-carboxylate. Hydroxyproline + NADP+ <=> L-1-Pyrroline-3-hydroxy-5-carboxylate + NADPH + H+ (R03293, EC 1.5.1.2). Catalysed by pyrroline-5-carboxylate reductase: proC.
- alpha-D-Ribose 1-phosphate <=> D-Ribose 5-phosphate (R01057, EC 5.4.2.2). Catalysed by phosphomannomutase / phosphoglucomutase: APAC_1869, APAC_1996.
- UMP <=> UTP. UTP + H2O <=> UMP + Diphosphate (R00662, EC 3.6.1.-). Catalysed by nucleoside triphosphate pyrophosphatase: maf; UTP pyrophosphatase: APAC_2197.
- UMP <=> Uridine. UMP + H2O <=> Uridine + Orthophosphate (R00963, EC 3.1.3.5). Catalysed by 5'/3'-nucleotidase: umpG.
- Thiamin diphosphate <=> Thiamin triphosphate. Thiamin diphosphate + ADP <=> Thiamin triphosphate + AMP (R11319, EC 2.7.4.3). Catalysed by adenylate kinase: adkII, adk.
- Inositol 1-phosphate <=> myo-Inositol. Inositol 1-phosphate + H2O <=> myo-Inositol + Orthophosphate (R01185, EC 3.1.3.25). Catalysed by myo-inositol-1(or 4)-monophosphatase: suhB, APAC_1752.
- 2-Polyprenyl-6-methoxy-1,4-benzoquinone <=> 2-Polyprenyl-3-methyl-6-methoxy-1,4-benzoquinone. 2-Polyprenyl-6-methoxy-1,4-benzoquinone + S-Adenosyl-L-methionine <=> 2-Polyprenyl-3-methyl-6-methoxy-1,4-benzoquinone + S-Adenosyl-L-homocysteine (R08774). Catalysed by demethylmenaquinone methyltransferase / 2-methoxy-6-polyprenyl-1,4-benzoquinol methylase: ubiE.
- Links Ubiquinol and Ubiquinone. 2 Ubiquinol + Oxygen + 4 H+ <=> 2 Ubiquinone + 2 H2O + 4 H+ (R11325, EC 7.1.1.7). Catalysed by cytochrome bd ubiquinol oxidase subunit I: cioA (APAC_2509); cytochrome bd ubiquinol oxidase subunit II: cioB (APAC_2510).
- meso-2,6-Diaminoheptanedioate <=> UDP-N-acetylmuramoyl-L-alanyl-gamma-D-glutamyl-meso-2,6-diaminopimelate. ATP + UDP-N-acetylmuramoyl-L-alanyl-D-glutamate + meso-2,6-Diaminoheptanedioate <=> ADP + Orthophosphate + UDP-N-acetylmuramoyl-L-alanyl-gamma-D-glutamyl-meso-2,6-diaminopimelate (R02788, EC 6.3.2.13). Catalysed by UDP-N-acetylmuramoyl-L-alanyl-D-glutamate--2,6-diaminopimelate ligase: murE (APAC_0551).
- UDP-N-acetylmuramoyl-L-alanyl-gamma-D-glutamyl-meso-2,6-diaminopimelate <=> UDP-N-acetylmuramoyl-L-alanyl-D-glutamyl-6-carboxy-L-lysyl-D-alanyl-D-alanine. ATP + UDP-N-acetylmuramoyl-L-alanyl-gamma-D-glutamyl-meso-2,6-diaminopimelate + D-Alanyl-D-alanine <=> ADP + Orthophosphate + UDP-N-acetylmuramoyl-L-alanyl-D-glutamyl-6-carboxy-L-lysyl-D-alanyl-D-alanine (R04617, EC 6.3.2.10). Catalysed by UDP-N-acetylmuramoyl-tripeptide--D-alanyl-D-alanine ligase: murF (APAC_0783).
- UDP-N-acetylmuramoyl-L-alanyl-D-glutamyl-6-carboxy-L-lysyl-D-alanyl-D-alanine <=> Undecaprenyl-diphospho-N-acetylmuramoyl-L-alanyl-D-glutamyl-meso-2,6-diaminopimeloyl-D-alanyl-D-alanine. UDP-N-acetylmuramoyl-L-alanyl-D-glutamyl-6-carboxy-L-lysyl-D-alanyl-D-alanine + di-trans,poly-cis-Undecaprenyl phosphate <=> UMP + Undecaprenyl-diphospho-N-acetylmuramoyl-L-alanyl-D-glutamyl-meso-2,6-diaminopimeloyl-D-alanyl-D-alanine (R05630, EC 2.7.8.13). Catalysed by phospho-N-acetylmuramoyl-pentapeptide-transferase: mraY (APAC_2150).
- Undecaprenyl-diphospho-N-acetylmuramoyl-L-alanyl-D-glutamyl-meso-2,6-diaminopimeloyl-D-alanyl-D-alanine <=> Undecaprenyl-diphospho-N-acetylmuramoyl-(N-acetylglucosamine)-L-alanyl-D-glutamyl-meso-2,6-diaminopimeloyl-D-alanyl-D-alanine. Undecaprenyl-diphospho-N-acetylmuramoyl-L-alanyl-D-glutamyl-meso-2,6-diaminopimeloyl-D-alanyl-D-alanine + UDP-N-acetyl-alpha-D-glucosamine <=> Undecaprenyl-diphospho-N-acetylmuramoyl-(N-acetylglucosamine)-L-alanyl-D-glutamyl-meso-2,6-diaminopimeloyl-D-alanyl-D-alanine + UDP (R05032, EC 2.4.1.227). Catalysed by UDP-N-acetylglucosamine--N-acetylmuramyl-(pentapeptide) pyrophosphoryl-undecaprenol N-acetylglucosamine transferase: murG (APAC_2161).
- O-Succinyl-L-homoserine <=> 2-Oxobutanoate. O-Succinyl-L-homoserine + H2O <=> 2-Oxobutanoate + Succinate + Ammonia (R00999, EC 2.5.1.48). Catalysed by cystathionine gamma-synthase: APAC_0651.
- O-Succinyl-L-homoserine <=> L-Homocysteine. O-Succinyl-L-homoserine + Hydrogen sulfide <=> L-Homocysteine + Succinate (R01288, EC 2.5.1.48). Catalysed by cystathionine gamma-synthase: APAC_0651.
- Nicotinate D-ribonucleotide <=> Nicotinate D-ribonucleoside. Nicotinate D-ribonucleotide + H2O <=> Nicotinate D-ribonucleoside + Orthophosphate (R03346, EC 3.1.3.5). Catalysed by 5'/3'-nucleotidase: umpG.
- NAD+ <=> NADP+. ATP + NAD+ <=> ADP + NADP+ (R00104, EC 2.7.1.23). Catalysed by NAD+ kinase: ppnK (APAC_2092).
- dGDP <=> dGTP. dGTP + Pyruvate <=> dGDP + Phosphoenolpyruvate (R01858, EC 2.7.1.40). Catalysed by pyruvate kinase: pykF.
- dGDP <=> dGMP. ATP + dGMP <=> ADP + dGDP (R02090, EC 2.7.4.8). Catalysed by guanylate kinase: gmk.
- 2-(alpha-D-Mannosyl)-3-phosphoglycerate <=> 2-O-(alpha-D-Mannosyl)-D-glycerate. 2-(alpha-D-Mannosyl)-3-phosphoglycerate + H2O <=> 2-O-(alpha-D-Mannosyl)-D-glycerate + Orthophosphate (R05790, EC 3.1.3.70). Catalysed by mannosyl-3-phosphoglycerate phosphatase: mngB (APAC_2019).
- L-Alanine <=> D-Alanine (R00401, EC 5.1.1.1). Catalysed by alanine racemase: alr (APAC_0822).
- Formate <=> CO2. Formate + NAD+ <=> H+ + CO2 + NADH (R00519, EC 1.17.1.9). Catalysed by formate dehydrogenase major subunit: fdhA (APAC_0975); formate dehydrogenase iron-sulfur subunit: fdhGII (APAC_0976); formate dehydrogenase subunit gamma: fdhO (APAC_0977).
- Indole <=> L-Tryptophan. L-Serine + Indole <=> L-Tryptophan + H2O (R00674, EC 4.2.1.20). Catalysed by tryptophan synthase alpha chain: trpA; tryptophan synthase beta chain: trpB1, trpB2.
- Pyridoxal phosphate <=> Pyridoxamine phosphate. Pyridoxamine phosphate + H2O + Oxygen <=> Pyridoxal phosphate + Ammonia + Hydrogen peroxide (R00277, EC 1.4.3.5). Catalysed by pyridoxamine 5'-phosphate oxidase: pdxH.
- O-Phospho-L-serine <=> L-Cysteine. O-Phospho-L-serine + Hydrogen sulfide <=> L-Cysteine + Orthophosphate (R07274, EC 2.5.1.47). Catalysed by cysteine synthase: cysK.
- Thymine <=> Thymidine. Thymidine + Orthophosphate <=> Thymine + 2-Deoxy-D-ribose 1-phosphate (R01570, EC 2.4.2.2). Catalysed by purine/pyrimidine-nucleoside phosphorylase: APAC_0770, APAC_1087.
- dTTP <=> dTMP. dTTP + H2O <=> dTMP + Diphosphate (R11323, EC 3.6.1.-). Catalysed by nucleoside triphosphate pyrophosphatase: maf.
- Thymidine <=> dTMP. dTMP + H2O <=> Thymidine + Orthophosphate (R01569, EC 3.1.3.5). Catalysed by 5'/3'-nucleotidase: umpG.
- 7,8-Diaminononanoate <=> 8-Amino-7-(carboxyamino)nonanoate. 7,8-Diaminononanoate + CO2 <=> 8-Amino-7-(carboxyamino)nonanoate (R12933, EC 6.3.3.3). Catalysed by dethiobiotin synthetase: bioD.
- Biotin <=> Biotinyl-5'-AMP. ATP + Biotin <=> Diphosphate + Biotinyl-5'-AMP (R01074, EC 6.3.4.15). Catalysed by BirA family transcriptional regulator, biotin operon repressor / biotin---[acetyl-CoA-carboxylase] ligase: birA (APAC_1890).
- Biotinyl-5'-AMP <=> Holo-[carboxylase]. Biotinyl-5'-AMP + Apo-[carboxylase] <=> AMP + Holo-[carboxylase] (R05145, EC 6.3.4.15). Catalysed by BirA family transcriptional regulator, biotin operon repressor / biotin---[acetyl-CoA-carboxylase] ligase: birA.
- Urea <=> HCO3-. Urea + 2 H2O <=> HCO3- + 2 Ammonia (R13420, EC 3.5.1.5). Catalysed by urease subunit alpha: ureB (APAC_0874); urease subunit gamma/beta: ureA (APAC_0873).
- HCO3- <=> CO2. HCO3- + H+ <=> CO2 + H2O (R10092, EC 4.2.1.1). Catalysed by carbonic anhydrase: canB (APAC_2266); carbonic anhydrase: cah (APAC_1224); carbonic anhydrase: APAC_1552.
- Tetrahydrobiopterin <=> 7,8-Dihydrobiopterin. Tetrahydrobiopterin + NADP+ <=> 7,8-Dihydrobiopterin + NADPH + H+ (R11765, EC 1.5.1.3). Catalysed by dihydrofolate reductase: folA.
- Reduced FMN <=> Dimethylbenzimidazole. Reduced FMN + Oxygen <=> Dimethylbenzimidazole + D-Erythrose 4-phosphate + H2O (R09083, EC 1.13.11.79). Catalysed by 5,6-dimethylbenzimidazole synthase: bluB (APAC_0069).
- Reduced FMN <=> Prenylated FMNH2. Dimethylallyl phosphate + Reduced FMN <=> Prenylated FMNH2 + Orthophosphate (R11225, EC 2.5.1.129). Catalysed by flavin prenyltransferase: ubiX.
- Molybdoenzyme molybdenum cofactor <=> Guanylyl molybdenum cofactor. Molybdoenzyme molybdenum cofactor + GTP <=> Guanylyl molybdenum cofactor + Diphosphate (R11581, EC 2.7.7.77). Catalysed by molybdenum cofactor guanylyltransferase: mobA (APAC_0195).
- Molybdoenzyme molybdenum cofactor <=> Cytidylyl molybdenum cofactor. Molybdoenzyme molybdenum cofactor + CTP <=> Cytidylyl molybdenum cofactor + Diphosphate (R11582, EC 2.7.7.76). Catalysed by molybdenum cofactor cytidylyltransferase: APAC_1313.
- 5-Oxoproline <=> L-Glutamate. ATP + 5-Oxoproline + 2 H2O <=> ADP + Orthophosphate + L-Glutamate (R00251, EC 3.5.2.9). Catalysed by 5-oxoprolinase (ATP-hydrolysing) subunit A: APAC_0929.
- Propanoate <=> Propanoyl-CoA. ATP + Propanoate + CoA <=> AMP + Diphosphate + Propanoyl-CoA (R00925, EC 6.2.1.1). Catalysed by acetyl-CoA synthetase: APAC_2031.
- Propanoate <=> Propanoyl phosphate. ATP + Propanoate <=> ADP + Propanoyl phosphate (R01353, EC 2.7.2.1). Catalysed by acetate kinase: ackA.
- myo-Inositol 4-phosphate <=> myo-Inositol. myo-Inositol 4-phosphate + H2O <=> myo-Inositol + Orthophosphate (R01186, EC 3.1.3.25). Catalysed by myo-inositol-1(or 4)-monophosphatase: suhB, APAC_1752.
- Agmatine <=> N1-[(S)-3-amino-3-carboxypropyl]agmatine. N1-[(S)-3-amino-3-carboxypropyl]agmatine + NADP+ + H2O <=> Agmatine + L-Aspartate 4-semialdehyde + NADPH + H+ (R13291, EC 1.5.1.55). Catalysed by carboxyaminopropylagmatine dehydrogenase: APAC_1962.
- N1-[(S)-3-amino-3-carboxypropyl]agmatine <=> N1-(3-Aminopropyl)agmatine. N1-[(S)-3-amino-3-carboxypropyl]agmatine <=> N1-(3-Aminopropyl)agmatine + CO2 (R13284, EC 4.1.1.127). Catalysed by carboxyaminopropylagmatine decarboxylase: nspC (APAC_1960).
- 3'-Phosphoadenylyl sulfate <=> Adenylyl sulfate. 3'-Phosphoadenylyl sulfate + H2O <=> Adenylyl sulfate + Orthophosphate (R00508, EC 3.1.3.7). Catalysed by bifunctional oligoribonuclease and PAP phosphatase NrnA: nrnA (APAC_0299).
- sn-Glycerol 3-phosphate <=> Glycerone phosphate. sn-Glycerol 3-phosphate + NAD+ <=> Glycerone phosphate + NADH + H+ (R00842, EC 1.1.1.94). Catalysed by glycerol-3-phosphate dehydrogenase (NAD(P)+): gpsA (APAC_0048).
- sn-Glycerol 3-phosphate <=> Glycerone phosphate. sn-Glycerol 3-phosphate + NADP+ <=> Glycerone phosphate + NADPH + H+ (R00844, EC 1.1.1.94). Catalysed by glycerol-3-phosphate dehydrogenase (NAD(P)+): gpsA.
- sn-Glycerol 3-phosphate <=> 1-Acyl-sn-glycerol 3-phosphate. Acyl phosphate + sn-Glycerol 3-phosphate <=> 1-Acyl-sn-glycerol 3-phosphate + Orthophosphate (R12241, EC 2.3.1.275). Catalysed by acyl phosphate:glycerol-3-phosphate acyltransferase: plsY (APAC_0296).
- 1-Organyl-2-lyso-sn-glycero-3-phosphocholine <=> 1-Radyl-2-acyl-sn-glycero-3-phosphocholine. 1-Radyl-2-acyl-sn-glycero-3-phosphocholine + H2O <=> 1-Organyl-2-lyso-sn-glycero-3-phosphocholine + Carboxylate (R07387, EC 3.1.1.4). Catalysed by phospholipase A1/A2: pldA.
- 1,2-Diacyl-sn-glycerol <=> Phosphatidate. ATP + 1,2-Diacyl-sn-glycerol <=> ADP + Phosphatidate (R02240, EC 2.7.1.107). Catalysed by diacylglycerol kinase (ATP): dgkA (APAC_0167).
- CDP-diacylglycerol <=> Phosphatidylglycerophosphate. CDP-diacylglycerol + sn-Glycerol 3-phosphate <=> CMP + Phosphatidylglycerophosphate (R01801, EC 2.7.8.5). Catalysed by CDP-diacylglycerol---glycerol-3-phosphate 3-phosphatidyltransferase: pgsA (APAC_1685).
- Phosphatidylglycerophosphate <=> Phosphatidylglycerol. Phosphatidylglycerophosphate + H2O <=> Phosphatidylglycerol + Orthophosphate (R02029, EC 3.1.3.27). Catalysed by phosphatidylglycerophosphatase A: pgpA (APAC_0141).
- D-Glucose 6-phosphate <=> D-Fructose 6-phosphate (R00771, EC 5.3.1.9). Catalysed by glucose-6-phosphate isomerase: pgi.
- Cys-Gly <=> Glycine + L-Cysteine. Cys-Gly + H2O <=> L-Cysteine + Glycine (R00899, EC 3.4.11.1, 3.4.13.-). Catalysed by leucyl aminopeptidase: APAC_0367, APAC_0762; dipeptidase D: pepD (APAC_1569).
- R-S-Cysteinylglycine <=> S-Substituted L-cysteine. R-S-Cysteinylglycine + H2O <=> S-Substituted L-cysteine + Glycine (R04951, EC 3.4.11.1, 3.4.13.-). Catalysed by leucyl aminopeptidase: APAC_0367, APAC_0762; dipeptidase D: pepD.
- Glutathione disulfide <=> Glutathione. Hydrogen peroxide + 2 Glutathione <=> Glutathione disulfide + 2 H2O (R00274, EC 1.11.1.9). Catalysed by glutathione peroxidase: APAC_0825.
- L-Fuculose 1-phosphate <=> Glycerone phosphate. L-Fuculose 1-phosphate <=> Glycerone phosphate + (S)-Lactaldehyde (R02262, EC 4.1.2.17). Catalysed by L-fuculose-phosphate aldolase: APAC_1374.
- Nitroalkane <=> Nitrite. Ethylnitronate + Oxygen + Reduced FMN <=> Acetaldehyde + Nitrite + FMN + H2O (R00025, EC 1.13.12.16). Catalysed by nitronate monooxygenase: npd (APAC_0740).
- 4-Hydroxy-2-oxoglutarate <=> Glyoxylate. 4-Hydroxy-2-oxoglutarate <=> Pyruvate + Glyoxylate (R00470, EC 4.1.3.42). Catalysed by 2-dehydro-3-deoxyphosphogluconate aldolase / (4S)-4-hydroxy-2-oxoglutarate aldolase: eda.
- L-Asparagine <=> L-Aspartate. L-Asparagine + H2O <=> L-Aspartate + Ammonia (R00485, EC 3.5.1.1). Catalysed by L-asparaginase: APAC_0896.
- L-Asparagine <=> L-Aspartate. ATP + L-Aspartate + L-Glutamine + H2O <=> AMP + Diphosphate + L-Asparagine + L-Glutamate (R00578, EC 6.3.5.4). Catalysed by asparagine synthase (glutamine-hydrolysing): asnBII (APAC_0067).
- ITP <=> IMP. ITP + H2O <=> IMP + Diphosphate (R00720, EC 3.6.1.66). Catalysed by XTP/dITP diphosphohydrolase: APAC_0609.
- ITP <=> IDP. ATP + IDP <=> ADP + ITP (R00722, EC 2.7.4.6). Catalysed by nucleoside-diphosphate kinase: ndk.
- Ethanol <=> Acetaldehyde. Ethanol + NADP+ <=> Acetaldehyde + NADPH + H+ (R00746, EC 1.1.1.2). Catalysed by alcohol dehydrogenase (NADP+): APAC_1319.
- O-Acetyl-L-homoserine <=> L-Homocysteine. O-Acetyl-L-homoserine + Hydrogen sulfide <=> L-Homocysteine + Acetate (R01287, EC 2.5.1.49). Catalysed by O-acetylhomoserine (thiol)-lyase: metY.
- 2-Oxosuccinamate <=> Oxaloacetate. 2-Oxosuccinamate + H2O <=> Oxaloacetate + Ammonia (R00348, EC 3.5.1.3). Catalysed by omega-amidase: APAC_1997.
- Acyl-[acyl-carrier protein] <=> trans-2,3-Dehydroacyl-[acyl-carrier protein]. Acyl-[acyl-carrier protein] + NADP+ <=> trans-2,3-Dehydroacyl-[acyl-carrier protein] + NADPH + H+ (R01404, EC 1.3.1.10). Catalysed by enoyl-[acyl-carrier protein] reductase I: fabI.
- Deoxycytidine <=> dCMP. dCMP + H2O <=> Deoxycytidine + Orthophosphate (R01664, EC 3.1.3.5). Catalysed by 5'/3'-nucleotidase: umpG.
- Pyridoxal <=> Pyridoxamine. Pyridoxamine + H2O + Oxygen <=> Pyridoxal + Ammonia + Hydrogen peroxide (R01710, EC 1.4.3.5). Catalysed by pyridoxamine 5'-phosphate oxidase: pdxH.
- Pyridoxal <=> Pyridoxine. Pyridoxine + Oxygen <=> Pyridoxal + Hydrogen peroxide (R01711, EC 1.4.3.5). Catalysed by pyridoxamine 5'-phosphate oxidase: pdxH.
- (R)-S-Lactoylglutathione <=> (R)-Lactate. (R)-S-Lactoylglutathione + H2O <=> Glutathione + (R)-Lactate (R01736, EC 3.1.2.6). Catalysed by hydroxyacylglutathione hydrolase: APAC_1560.
- O-Acetyl-L-homoserine <=> L-Homoserine. Acetyl-CoA + L-Homoserine <=> CoA + O-Acetyl-L-homoserine (R01776, EC 2.3.1.31). Catalysed by homoserine O-acetyltransferase/O-succinyltransferase: metX.
- O-Acetyl-L-homoserine <=> L-Homocysteine. O-Acetyl-L-homoserine + Thiosulfate + Thioredoxin + H+ <=> L-Homocysteine + Sulfite + Thioredoxin disulfide + Acetate (R02026). Catalysed by cystathionine gamma-synthase: APAC_0651; O-acetylhomoserine (thiol)-lyase: metY.
- Arachidonate <=> Phosphatidylcholine. Phosphatidylcholine + H2O <=> 1-Acyl-sn-glycero-3-phosphocholine + Arachidonate (R01317, EC 3.1.1.4). Catalysed by phospholipase A1/A2: pldA.
- Nicotinamide-beta-riboside <=> Nicotinamide D-ribonucleotide. Nicotinamide D-ribonucleotide + H2O <=> Nicotinamide-beta-riboside + Orthophosphate (R02323, EC 3.1.3.5). Catalysed by 5'/3'-nucleotidase: umpG.
- Nicotinamide D-ribonucleotide <=> NAD+. ATP + Nicotinamide D-ribonucleotide <=> Diphosphate + NAD+ (R00137, EC 2.7.7.18). Catalysed by nicotinate-nucleotide adenylyltransferase: nadD.
- Nicotinamide D-ribonucleotide <=> Nicotinate D-ribonucleotide. Nicotinamide D-ribonucleotide + H2O <=> Nicotinate D-ribonucleotide + Ammonia (R02322, EC 3.5.1.42). Catalysed by nicotinamide-nucleotide amidase: pncC (APAC_0545).
- Deoxyuridine <=> dUMP. dUMP + H2O <=> Deoxyuridine + Orthophosphate (R02102, EC 3.1.3.5). Catalysed by 5'/3'-nucleotidase: umpG.
- beta-D-Fructose 6-phosphate <=> alpha-D-Glucose 6-phosphate. alpha-D-Glucose 6-phosphate <=> beta-D-Fructose 6-phosphate (R02740, EC 5.3.1.9). Catalysed by glucose-6-phosphate isomerase: pgi.
- 3-Oxoacyl-[acyl-carrier protein] <=> (3R)-3-Hydroxyacyl-[acyl-carrier protein]. (3R)-3-Hydroxyacyl-[acyl-carrier protein] + NADP+ <=> 3-Oxoacyl-[acyl-carrier protein] + NADPH + H+ (R02767, EC 1.1.1.100). Catalysed by 3-oxoacyl-[acyl-carrier protein] reductase: fabG, APAC_1322.
- (3R)-3-Hydroxyacyl-[acyl-carrier protein] <=> trans-2,3-Dehydroacyl-[acyl-carrier protein]. (3R)-3-Hydroxyacyl-[acyl-carrier protein] <=> trans-2,3-Dehydroacyl-[acyl-carrier protein] + H2O (R10208, EC 4.2.1.59). Catalysed by 3-hydroxyacyl-[acyl-carrier-protein] dehydratase: fabZ.
- UDP-N-acetylmuramoyl-L-alanine <=> UDP-N-acetylmuramoyl-L-alanyl-D-glutamate. ATP + UDP-N-acetylmuramoyl-L-alanine + D-Glutamate <=> ADP + Orthophosphate + UDP-N-acetylmuramoyl-L-alanyl-D-glutamate (R02783, EC 6.3.2.9). Catalysed by UDP-N-acetylmuramoylalanine--D-glutamate ligase: murD (APAC_2149).
- UDP-N-acetylmuramoyl-L-alanyl-gamma-D-glutamyl-L-lysine <=> UDPMurNAc(oyl-L-Ala-D-gamma-Glu-L-Lys-D-Ala-D-Ala). ATP + UDP-N-acetylmuramoyl-L-alanyl-gamma-D-glutamyl-L-lysine + D-Alanyl-D-alanine <=> ADP + Orthophosphate + UDPMurNAc(oyl-L-Ala-D-gamma-Glu-L-Lys-D-Ala-D-Ala) (R04573, EC 6.3.2.10). Catalysed by UDP-N-acetylmuramoyl-tripeptide--D-alanyl-D-alanine ligase: murF.
- UDPMurNAc(oyl-L-Ala-D-gamma-Glu-L-Lys-D-Ala-D-Ala) <=> MurAc(oyl-L-Ala-D-gamma-Glu-L-Lys-D-Ala-D-Ala)-diphospho-undecaprenol. UDPMurNAc(oyl-L-Ala-D-gamma-Glu-L-Lys-D-Ala-D-Ala) + di-trans,poly-cis-Undecaprenyl phosphate <=> UMP + MurAc(oyl-L-Ala-D-gamma-Glu-L-Lys-D-Ala-D-Ala)-diphospho-undecaprenol (R05629, EC 2.7.8.13). Catalysed by phospho-N-acetylmuramoyl-pentapeptide-transferase: mraY.
- MurAc(oyl-L-Ala-D-gamma-Glu-L-Lys-D-Ala-D-Ala)-diphospho-undecaprenol <=> Undecaprenyl-diphospho-N-acetylmuramoyl-(N-acetylglucosamine)-L-alanyl-gamma-D-glutamyl-L-lysyl-D-alanyl-D-alanine. MurAc(oyl-L-Ala-D-gamma-Glu-L-Lys-D-Ala-D-Ala)-diphospho-undecaprenol + UDP-N-acetyl-alpha-D-glucosamine <=> Undecaprenyl-diphospho-N-acetylmuramoyl-(N-acetylglucosamine)-L-alanyl-gamma-D-glutamyl-L-lysyl-D-alanyl-D-alanine + UDP (R05662, EC 2.4.1.227). Catalysed by UDP-N-acetylglucosamine--N-acetylmuramyl-(pentapeptide) pyrophosphoryl-undecaprenol N-acetylglucosamine transferase: murG.
- XTP <=> Xanthosine 5'-phosphate. XTP + H2O <=> Xanthosine 5'-phosphate + Diphosphate (R02720, EC 3.6.1.66). Catalysed by XTP/dITP diphosphohydrolase: APAC_0609.
- Pantetheine <=> Pantetheine 4'-phosphate. ATP + Pantetheine <=> ADP + Pantetheine 4'-phosphate (R02971, EC 2.7.1.33). Catalysed by type III pantothenate kinase: coaX.
- Reduced coenzyme F420 <=> Coenzyme F420. Coenzyme F420 + Hydrogen <=> Reduced coenzyme F420 (R03025, EC 1.12.98.1). Catalysed by coenzyme F420 hydrogenase subunit beta: APAC_0709.
- UDP-N-acetylmuramoyl-L-alanine <=> UDP-N-acetylmuramate. ATP + UDP-N-acetylmuramate + L-Alanine <=> ADP + Orthophosphate + UDP-N-acetylmuramoyl-L-alanine (R03193, EC 6.3.2.8). Catalysed by UDP-N-acetylmuramate--alanine ligase: murC (APAC_2287).
- O-Acetyl-L-homoserine <=> L-Cystathionine. O-Acetyl-L-homoserine + L-Cysteine <=> L-Cystathionine + Acetate (R03217, EC 2.5.1.48). Catalysed by cystathionine gamma-synthase: APAC_0651.
- 2',3'-Cyclic AMP <=> 3'-AMP. 2',3'-Cyclic AMP + H2O <=> 3'-AMP (R03537, EC 3.1.4.16). Catalysed by 2',3'-cyclic-nucleotide 2'-phosphodiesterase: APAC_0459.
- 3'-AMP <=> Adenosine. 3'-AMP + H2O <=> Adenosine + Orthophosphate (R01562, EC 3.1.3.6). Catalysed by 5'/3'-nucleotidase: umpG.
- 2',3'-Cyclic UMP <=> 3'-UMP. 2',3'-Cyclic UMP + H2O <=> 3'-UMP (R03538, EC 3.1.4.16). Catalysed by 2',3'-cyclic-nucleotide 2'-phosphodiesterase: APAC_0459.
- 3'-UMP <=> Uridine. 3'-UMP + H2O <=> Uridine + Orthophosphate (R01877, EC 3.1.3.6). Catalysed by 5'/3'-nucleotidase: umpG.
- Carbamate <=> Carbamoyl phosphate. ATP + Carbamate <=> ADP + Carbamoyl phosphate (R01395, EC 6.3.5.5). Catalysed by carbamoyl-phosphate synthase large subunit: carB; carbamoyl-phosphate synthase small subunit: carA.
- D-Allose 6-phosphate <=> D-Allulose 6-phosphate (R09030, EC 5.3.1.6). Catalysed by ribose 5-phosphate isomerase B: rpiB.
- L-Selenocysteine <=> L-Alanine + Hydrogen selenide. L-Selenocysteine + Reduced acceptor <=> Hydrogen selenide + L-Alanine + Acceptor (R03599, EC 4.4.1.16). Catalysed by cysteine desulfurase / selenocysteine lyase: sufS (APAC_0676).
- Hydrogen selenide <=> Selenophosphoric acid. ATP + Hydrogen selenide + H2O <=> AMP + Selenophosphoric acid + Orthophosphate (R03595, EC 2.7.9.3). Catalysed by selenide, water dikinase: selD (APAC_0965).
- Selenophosphoric acid <=> L-Selenocysteinyl-tRNA(Sec). L-Seryl-tRNA(Sec) + Selenophosphoric acid <=> L-Selenocysteinyl-tRNA(Sec) + Orthophosphate (R08219, EC 2.9.1.1). Catalysed by L-seryl-tRNA(Ser) seleniumtransferase: selA (APAC_0957).
- Linoleate <=> Phosphatidylcholine. Phosphatidylcholine + H2O <=> 1-Acyl-sn-glycero-3-phosphocholine + Linoleate (R07064, EC 3.1.1.4). Catalysed by phospholipase A1/A2: pldA.
- Glutaminyl-tRNA <=> L-Glutamine. ATP + L-Glutamine + tRNA(Gln) <=> AMP + Diphosphate + Glutaminyl-tRNA (R03652, EC 6.1.1.18). Catalysed by glutaminyl-tRNA synthetase: APAC_1986.
- Glutaminyl-tRNA <=> L-Glutamyl-tRNA(Gln). Glutaminyl-tRNA + L-Glutamate + Orthophosphate + ADP <=> L-Glutamyl-tRNA(Gln) + L-Glutamine + ATP + H2O (R03905, EC 6.3.5.7). Catalysed by aspartyl-tRNA(Asn)/glutamyl-tRNA(Gln) amidotransferase subunit A: gatA (APAC_1102); aspartyl-tRNA(Asn)/glutamyl-tRNA(Gln) amidotransferase subunit B: gatB (APAC_0049); aspartyl-tRNA(Asn)/glutamyl-tRNA(Gln) amidotransferase subunit C: gatC (APAC_2299).
- 2',3'-Cyclic CMP <=> 3'-CMP. 2',3'-Cyclic CMP + H2O <=> 3'-CMP (R03929, EC 3.1.4.16). Catalysed by 2',3'-cyclic-nucleotide 2'-phosphodiesterase: APAC_0459.
- 3'-CMP <=> Cytidine. 3'-CMP + H2O <=> Cytidine + Orthophosphate (R02370, EC 3.1.3.6). Catalysed by 5'/3'-nucleotidase: umpG.
- L-Selenocysteine <=> L-Selenocystathionine. O-Phosphorylhomoserine + L-Selenocysteine <=> L-Selenocystathionine + Orthophosphate (R04944, EC 2.5.1.48). Catalysed by cystathionine gamma-synthase: APAC_0651.
- L-Selenocystathionine <=> Selenohomocysteine. L-Selenocystathionine + H2O <=> Selenohomocysteine + Ammonia + Pyruvate (R04941, EC 4.4.1.13). Catalysed by cysteine-S-conjugate beta-lyase: metC; cysteine-S-conjugate beta-lyase: APAC_2177.
- Selenohomocysteine <=> L-Selenomethionine. Selenohomocysteine + 5-Methyltetrahydropteroyltri-L-glutamate <=> L-Selenomethionine + Tetrahydropteroyltri-L-glutamate (R09365, EC 2.1.1.13, 2.1.1.14). Catalysed by 5-methyltetrahydrofolate--homocysteine methyltransferase: metH; 5-methyltetrahydropteroyltriglutamate--homocysteine methyltransferase: metE.
- L-Selenomethionine <=> Selenomethionyl-tRNA(Met). ATP + L-Selenomethionine + tRNA(Met) <=> AMP + Diphosphate + Selenomethionyl-tRNA(Met) (R04773, EC 6.1.1.10). Catalysed by methionyl-tRNA synthetase: metS (APAC_1411).
- L-Selenocysteine <=> L-Selenocystathionine. O-Succinyl-L-homoserine + L-Selenocysteine <=> L-Selenocystathionine + Succinate (R04946, EC 2.5.1.48). Catalysed by cystathionine gamma-synthase: APAC_0651.
- 2',3'-Cyclic GMP <=> Guanosine 3'-phosphate. 2',3'-Cyclic GMP + H2O <=> Guanosine 3'-phosphate (R05135, EC 3.1.4.16). Catalysed by 2',3'-cyclic-nucleotide 2'-phosphodiesterase: APAC_0459.
- Guanosine 3'-phosphate <=> Guanosine. Guanosine 3'-phosphate + H2O <=> Guanosine + Orthophosphate (R02148, EC 3.1.3.6). Catalysed by 5'/3'-nucleotidase: umpG.
- Ethanol <=> Acetaldehyde. Ethanol + 2 Ferricytochrome c <=> 2 Ferrocytochrome c + Acetaldehyde + 2 H+ (R05198, EC 1.1.2.8). Catalysed by alcohol dehydrogenase (cytochrome c): APAC_0386, APAC_0390.
- Chloroacetaldehyde <=> 2-Chloroethanol. 2-Chloroethanol + 2 Ferricytochrome c <=> Chloroacetaldehyde + 2 Ferrocytochrome c + 2 H+ (R05285, EC 1.1.2.8). Catalysed by alcohol dehydrogenase (cytochrome c): APAC_0386, APAC_0390.
- Chloroacetic acid <=> Glycolate. Chloroacetic acid + H2O <=> Glycolate + Hydrochloric acid (R05287, EC 3.8.1.3). Catalysed by haloacetate dehalogenase: APAC_1605.
- 1-(1-Alkenyl)-sn-glycero-3-phosphoethanolamine <=> O-1-Alk-1-enyl-2-acyl-sn-glycero-3-phosphoethanolamine. O-1-Alk-1-enyl-2-acyl-sn-glycero-3-phosphoethanolamine + H2O <=> 1-(1-Alkenyl)-sn-glycero-3-phosphoethanolamine + Carboxylate (R07379, EC 3.1.1.4). Catalysed by phospholipase A1/A2: pldA.
- (S)-2-Aminobutanoate <=> 2-Oxobutanoate. (S)-2-Aminobutanoate + 2-Oxoglutarate <=> 2-Oxobutanoate + L-Glutamate (R10991, EC 2.6.1.42). Catalysed by branched-chain amino acid aminotransferase: ilvE.
- H. pylori KDO2-lipid IVA <=> Stearoyl-KDO2-lipid IVA. Octadecanoyl-[acyl-carrier protein] + H. pylori KDO2-lipid IVA <=> Stearoyl-KDO2-lipid IVA + Acyl-carrier protein (R12193, EC 2.3.1.-). Catalysed by Kdo2-lipid IVA lauroyltransferase/acyltransferase: APAC_1749.
- Acyl-[acyl-carrier protein] <=> Acyl phosphate. Acyl-[acyl-carrier protein] + Orthophosphate <=> Acyl phosphate + Acyl-carrier protein (R12240, EC 2.3.1.274). Catalysed by phosphate acyltransferase: plsX (APAC_2248).
- Acyl-[acyl-carrier protein] + Malonyl-[acyl-carrier protein] <=> 3-Oxoacyl-[acyl-carrier protein] + CO2 + Acyl-carrier protein (R02768, EC 2.3.1.179). Catalysed by 3-oxoacyl-[acyl-carrier-protein] synthase II: fabF.

Other genes on the map
- ccoN (APAC_0281): cytochrome c oxidase CcoNOPQ, cbb3-type, subunit I [K00404; EC 7.1.1.9]
- APAC_0480: putative membrane protein [K00404; EC 7.1.1.9]
- ccoO (APAC_0282): cytochrome c oxidase CcoNOPQ, cbb3-type, membrane-bound monoheme cytochrome c subunit II [K00405]
- ccoP (APAC_0284): cytochrome c oxidase CcoNOPQ, cbb3-type, membrane-bound monoheme cytochrome c subunit III [K00406]
- ccoQ (APAC_0283): cytochrome c oxidase CcoNOPQ, cbb3-type, subunit IV [K00407]
- petA (APAC_0330): ubiquinol cytochrome c oxidoreductase PetABC, [2Fe-2S] subunit [K00411; EC 7.1.1.8]
- petB (APAC_0329): ubiquinol cytochrome c oxidoreductase PetABC, cytochrome b subunit [K00412]
- petC (APAC_0328): ubiquinol cytochrome c oxidoreductase PetABC, membrane-bound cytochrome c subunit [K00413]
- atpB (APAC_0335): ATP synthase, F0 complex, a subunit [K02108]
- atpF (APAC_1886): ATP synthase, F0 complex, b subunit [K02109]
- atpF' (APAC_1887): ATP synthase, F0 complex, b' subunit [K02109]
- atpE (APAC_0629): ATP synthase, F0 complex, c subunit [K02110]
- atpA (APAC_1884): ATP synthase, F1 complex, alpha subunit [K02111; EC 7.1.2.2, 7.2.2.1]
- atpD (APAC_1882): ATP synthase, F1 complex, beta subunit [K02112; EC 7.1.2.2, 7.2.2.1]
- atpH (APAC_1885): ATP synthase, F1 complex, delta subunit [K02113]
- atpC (APAC_1881): ATP synthase, F1 complex, epsilon subunit [K02114]
- atpG (APAC_1883): ATP synthase, F1 complex, gamma subunit [K02115]
- waaF (APAC_0880): heptosyltransferase II [K02843; EC 2.4.99.24]
- ftsI (APAC_2163): cell division protein FtsI / penicillin-binding protein [K03587; EC 3.4.16.4]
- ndh (APAC_2487): NADH dehydrogenase [K03885; EC 1.6.5.9]
- pbpA (APAC_2153): penicillin-binding protein 1A [K05366; EC 2.4.99.28, 3.4.16.4]
- mrdA (APAC_1261): penicillin-binding protein 2 [K05515; EC 3.4.16.4]
- cccA1 (APAC_0566): periplasmic monoheme cytochrome c553 [K08738]
- cccA2 (APAC_1384): periplasmic monoheme cytochrome c553 [K08738]

Modules complete in this genome
- Valine/isoleucine biosynthesis, pyruvate => valine / 2-oxobutanoate => isoleucine (M00019)
- Cysteine biosynthesis, serine => cysteine (M00021)
- Shikimate pathway, phosphoenolpyruvate + erythrose-4P => chorismate (M00022)
- Tryptophan biosynthesis, chorismate => tryptophan (M00023)
- Histidine biosynthesis, PRPP => histidine (M00026)
- Ornithine biosynthesis, glutamate => ornithine (M00028)
- De novo purine biosynthesis, PRPP + glutamine => IMP (M00048)
- Adenine ribonucleotide biosynthesis, IMP => ADP,ATP (M00049)
- Guanine ribonucleotide biosynthesis, IMP => GDP,GTP (M00050)
- Pyrimidine ribonucleotide biosynthesis, UMP => UDP/UTP,CDP/CTP (M00052)
- Cytochrome c oxidase, cbb3-type (M00156)
- Ectoine biosynthesis, aspartate => ectoine (M00033)
- Deoxyribonucleotide biosynthesis, ADP/GDP/CDP/UDP => dATP/dGTP/dCTP/dUTP (M00053)
- CMP-KDO biosynthesis, ribulose-5P => CMP-KDO (M00063)
- NADH:quinone oxidoreductase, prokaryotes (M00144)
- Citrate cycle, first carbon oxidation, oxaloacetate => 2-oxoglutarate (M00010)
- Glycolysis, core module involving three-carbon compounds (M00002)
- Gluconeogenesis, oxaloacetate => fructose-6P (M00003)
- PRPP biosynthesis, ribose-5P => PRPP (M00005)
- NAD biosynthesis, aspartate => quinolinate => NAD (M00115)
- Pantothenate biosynthesis, valine/L-aspartate => pantothenate (M00119)
- Pentose phosphate pathway, non-oxidative phase, fructose-6P => ribose-5P (M00007)
- Entner-Doudoroff pathway, glucose-6P => glyceraldehyde-3P + pyruvate (M00008)
- Proline biosynthesis, glutamate => proline (M00015)
- Lysine biosynthesis, succinyl-DAP pathway, aspartate => lysine (M00016)
- Methionine biosynthesis, aspartate => homoserine => methionine (M00017)
- Threonine biosynthesis, aspartate => homoserine => threonine (M00018)
- Coenzyme A biosynthesis, pantothenate => CoA (M00120)
- Heme biosynthesis, plants and bacteria, glutamate => heme (M00121)
- Biotin biosynthesis, pimeloyl-ACP/CoA => biotin (M00123)
- Cytochrome bc1 complex respiratory unit (M00151)
- Assimilatory nitrate reduction, nitrate => ammonia (M00531)
- Sulfur oxidation, SOX system, thiosulfate => sulfate (M00595)
- Isoleucine biosynthesis, threonine => 2-oxobutanoate => isoleucine (M00570)
- F-type ATPase, prokaryotes and chloroplasts (M00157)
- Phosphate acetyltransferase-acetate kinase pathway, acetyl-CoA => acetate (M00579)
- Leucine biosynthesis, 2-oxoisovalerate => 2-oxoisocaproate (M00432)
- Fatty acid biosynthesis, initiation (M00082)
- Fatty acid biosynthesis, elongation (M00083)
- Pyruvate oxidation, pyruvate => acetyl-CoA (M00307)
- Phosphatidylethanolamine (PE) biosynthesis, PA => PS => PE (M00093)
- Arginine biosynthesis, ornithine => arginine (M00844)
- dTDP-L-Rha biosynthesis, Glc-1P => dTDP-L-Rha (M00793)
- Molybdenum cofactor biosynthesis, GTP => molybdenum cofactor (M00880)
- Menaquinone biosynthesis, modified futalosine pathway (M00931)
- UDP-GlcNAc biosynthesis, prokaryotes, Fru-6P => UDP-GlcNAc (M00909)
- UDP-MurNAc biosynthesis, Fru-6P => UDP-MurNAc (M00995)
- PreQ1 biosynthesis, GTP => 7-Aminomethyl-7-deazaguanine (M00988)
- UDP-ManNAcA biosynthesis, UDP-GlcNAc => UDP-ManNAcA (M01014)
- CMP-Leg5Ac7Ac biosynthesis, UDP-BacNAc4NAc => CMP-Leg5Ac7Ac (M01011)

Related pathways
- Glycolysis / Gluconeogenesis; Citrate cycle (TCA cycle); Pentose phosphate pathway; Pentose and glucuronate interconversions; Fructose and mannose metabolism; Galactose metabolism; Fatty acid biosynthesis; Secondary bile acid biosynthesis; Ubiquinone and other terpenoid-quinone biosynthesis; Oxidative phosphorylation; Arginine biosynthesis; Purine metabolism; Pyrimidine metabolism; Alanine, aspartate and glutamate metabolism; Glycine, serine and threonine metabolism; Monobactam biosynthesis; Cysteine and methionine metabolism; Valine, leucine and isoleucine degradation; Valine, leucine and isoleucine biosynthesis; Lysine biosynthesis; Arginine and proline metabolism; Carbapenem biosynthesis; Histidine metabolism; Tyrosine metabolism; Phenylalanine metabolism; Benzoate degradation; Phenylalanine, tyrosine and tryptophan biosynthesis; Novobiocin biosynthesis; beta-Alanine metabolism; Taurine and hypotaurine metabolism; Selenocompound metabolism; Cyanoamino acid metabolism; D-Amino acid metabolism; Glutathione metabolism; Starch and sucrose metabolism; Amino sugar and nucleotide sugar metabolism; Streptomycin biosynthesis; Polyketide sugar unit biosynthesis; Acarbose and validamycin biosynthesis; Lipopolysaccharide biosynthesis; O-Antigen nucleotide sugar biosynthesis; O-Antigen repeat unit biosynthesis; Exopolysaccharide biosynthesis; Peptidoglycan biosynthesis; Teichoic acid biosynthesis; Glycerolipid metabolism; Inositol phosphate metabolism; Glycerophospholipid metabolism; Ether lipid metabolism; alpha-Linolenic acid metabolism; Pyruvate metabolism; Chloroalkane and chloroalkene degradation; Glyoxylate and dicarboxylate metabolism; Nitrotoluene degradation; Propanoate metabolism; Butanoate metabolism; C5-Branched dibasic acid metabolism; One carbon pool by folate; Methane metabolism; Thiamine metabolism; Riboflavin metabolism; Vitamin B6 metabolism; Nicotinate and nicotinamide metabolism; Pantothenate and CoA biosynthesis; Biotin metabolism; Lipoic acid metabolism; Folate biosynthesis; Porphyrin metabolism; Terpenoid backbone biosynthesis; Nitrogen metabolism; Sulfur metabolism; Biosynthesis of various plant secondary metabolites
